Ubiquinone and other terpenoid-quinone biosynthesis in Enterococcus faecalis B2687
Subsystem of AGORA2 Enterococcus faecalis B2687, a genome-scale metabolic model of Enterococcus faecalis B2687, version 2.01. It holds 24 reactions and 11 genes.

reaction | equation | compartment | EC | gene rule | PMID
CHRPL: Chorismate pyruvate lyase | chorismate -> 4-hydroxybenzoate + Pyruvate | cytosol | 4.1.3.40 | - | -
HBZOPT: Hydroxybenzoate octaprenyltransferase | 4-hydroxybenzoate + all-trans-Octaprenyl diphosphate -> 3-Octaprenyl-4-hydroxybenzoate + Diphosphate | cytosol | 2.5.1.39 | - | -
OPHBDC: Octaprenyl-hydroxybenzoate decarboxylase | 3-Octaprenyl-4-hydroxybenzoate + H+ -> 2-Octaprenylphenol + CO2 | cytosol | 4.1.1.- | - | -
OPHHX3: 2-Octaprenylphenol hydroxylase (anaerobic) | 2-Octaprenylphenol + 2 ATP + 3 H2O + NAD+ -> 2-Octaprenyl-6-hydroxyphenol + 2 ADP + 3 H+ + NADH + 2 phosphate | cytosol | - | - | -
OHPHM: 2-octaprenyl-6-hydroxyphenol methylase | 2-Octaprenyl-6-hydroxyphenol + S-Adenosyl-L-methionine -> 2-Octaprenyl-6-methoxyphenol + S-Adenosyl-L-homocysteine + H+ | cytosol | 2.1.1.222, 2.1.1.64 | - | -
OMPHHX3: 2-octaprenyl-6-methoxyphenol hydroxylase (anaerobic) | 2-Octaprenyl-6-methoxyphenol + 2 ATP + 3 H2O + NAD+ -> 2-Octaprenyl-6-methoxy-1,4-benzoquinol + 2 ADP + 3 H+ + NADH + 2 phosphate | cytosol | 1.14.13.- | - | -
OMBZLM: 2-Octaprenyl-6-methoxy-benzoquinol methylase | 2-Octaprenyl-6-methoxy-1,4-benzoquinol + S-Adenosyl-L-methionine -> 2-Octaprenyl-3-methyl-6-methoxy- 1,4-benzoquinol + S-Adenosyl-L-homocysteine + H+ | cytosol | 2.1.1.201 | - | -
OMMBLHX3: 2-Octaprenyl-3-methyl-6-methoxy-1,4-benzoquinol hydroxylase (anaerobic) | 2-Octaprenyl-3-methyl-6-methoxy- 1,4-benzoquinol + 2 ATP + 3 H2O + NAD+ -> 2-Octaprenyl-3-methyl-5-hydroxy-6-methoxy-1,4-benzoquinol + 2 ADP + 3 H+ + NADH + 2 phosphate | cytosol | 1.14.13.- | - | -
DMQMT: 3-Dimethylubiquinonol 3-methyltransferase | 2-Octaprenyl-3-methyl-5-hydroxy-6-methoxy-1,4-benzoquinol + S-Adenosyl-L-methionine -> S-Adenosyl-L-homocysteine + H+ + Ubiquinol-8 | cytosol | 2.1.1.64 | - | -
AMMQT72: S-adenosylmethione,2-demthylmenaquinone methyltransferase (menaquinone 7) | S-Adenosyl-L-homocysteine + Menaquinol 7 + NADP+ -> 2-Demethylmenaquinone 7 + S-Adenosyl-L-methionine + NADPH | cytosol | - | - | -
DHNAOT7: 1,4-dihydroxy-2-naphthoate polyprenyltransferase | 2-Demethylmenaquinone 7 + CO2 + NADH + Diphosphate -> 1,4-Dihydroxy-2-naphthoate + all-trans-Heptaprenyl diphosphate + NAD+ | cytosol | 2.5.1.74 | - | -
DHNAOT: 1,4-dihydroxy-2-naphthoate octaprenyltransferase | 1,4-Dihydroxy-2-naphthoate + all-trans-Octaprenyl diphosphate -> 2-Demethylmenaquinone 8 + CO2 + H+ + Diphosphate | cytosol | - | 1157389.3.281.peg or 1157389.3.2294.peg | -
AMMQT8r: S-adenosylmethione:2-demthylmenaquinone methyltransferase (menaquinone 8) | 2-Demethylmenaquinone 8 + S-Adenosyl-L-methionine <-> S-Adenosyl-L-homocysteine + H+ + Menaquinone 8 | cytosol | - | - | -
DHNAOT4: 1,4-dihydroxy-2-naphthoate octaprenyltransferase | 1,4-Dihydroxy-2-naphthoate + H+ + all-trans-Octaprenyl diphosphate -> 2-Demethylmenaquinol 8 + CO2 + Diphosphate | cytosol | 2.5.1.74 | - | -
AMMQLT8: S-adenosylmethione:2-demthylmenaquinole methyltransferase (menaquinone 8) | 2-Demethylmenaquinol 8 + S-Adenosyl-L-methionine -> S-Adenosyl-L-homocysteine + H+ + Menaquinol 8 | cytosol | 2.1.1.163 | - | -
2S6HCC: 2 succinyl 6 hydroxy 2 4 cyclohexadiene 1 carboxylate synthase | 2-Oxoglutarate + H+ + Isochorismate <-> 2-Succinyl-6-hydroxy-2,4-cyclohexadiene-1-carboxylate + CO2 + Pyruvate | cytosol | 4.2.99.20, 2.2.1.9 | - | -
SUCBZS: O-succinylbenzoate-CoA synthase | 2-Succinyl-6-hydroxy-2,4-cyclohexadiene-1-carboxylate -> H2O + o-Succinylbenzoate | cytosol | 4.2.1.- | 1157389.3.742.peg or 1157389.3.1156.peg | -
SUCBZL: o-succinylbenzoate-CoA ligase | ATP + CoA + o-Succinylbenzoate -> AMP + Diphosphate + O-Succinylbenzoyl-CoA | cytosol | 6.2.1.26 | 1157389.3.738.peg | -
DHNAS: 1,4-dihydroxy-2-naphthoyl-CoA synthase | H+ + O-Succinylbenzoyl-CoA -> 1,4-Dihydroxy-2-naphthoyl-CoA + H2O | cytosol | - | SOK_RS08655 | -
NCOAH: 1,4-dihydroxy-2-naphthoyl-CoA hydrolase | 1,4-Dihydroxy-2-naphthoyl-CoA + H2O -> CoA + 1,4-Dihydroxy-2-naphthoate + H+ | cytosol | - | 1157389.3.736.peg | -
NPHS: naphthoate synthase | O-Succinylbenzoyl-CoA -> CoA + 1,4-Dihydroxy-2-naphthoate | cytosol | 4.1.3.36 | 1157389.3.737.peg | -
ICHORS: isochorismate synthase | chorismate <-> Isochorismate | cytosol | 5.4.99.6 | 1157389.3.739.peg | -
SEPHCHS: 2-succinyl-5-enolpyruvyl-6-hydroxy-3-cyclohexene-1-carboxylic-acid synthase | 2-Oxoglutarate + H+ + Isochorismate -> 2-Succinyl-5-enolpyruvyl-6-hydroxy-3-cyclohexene-1-carboxylate + CO2 | cytosol | 2.2.1.9 | 1157389.3.740.peg | -
SHCHCS3: 2-succinyl-6-hydroxy-2,4-cyclohexadiene-1-carboxylate synthase | 2-Succinyl-5-enolpyruvyl-6-hydroxy-3-cyclohexene-1-carboxylate -> 2-Succinyl-6-hydroxy-2,4-cyclohexadiene-1-carboxylate + Pyruvate | cytosol | 4.2.99.20 | 1157389.3.741.peg | -